universe_draft (cdanielmachado/carveme): Cysteine and methionine metabolism
Organism: an organism or community that the file does not name
8 reactions.
The model file names no subsystems; reactions are grouped by the subsystem or pathway that their identifiers have in BiGG, VMH, KEGG or MetaCyc, so a group may be only a fragment of its pathway.

1. 3-sulfinopyruvate hydrolase (spontaneous), chloroplast, EC 3.13.1
   3snpyr c + H2O ⇌ Sulfite + Pyruvate  (chloroplast)

2. 3-sulfinopyruvate hydrolase (spontaneous), mitochondria, EC 3.13.1
   H2O + 3snpyr c ⇌ Pyruvate + Sulfite  (mitochondria)

3. O3-Acetyl-L-serine acetate-lyase (adding hydrogen sulfide), cytosol, EC 2.5.1.47
   O-Acetyl-L-serine + Thiosulfate ⇌ Acetate + H+ + S-Sulfo-L-cysteine  (cytosol)

4. O3-Acetyl-L-serine acetate-lyase (adding hydrogen sulfide), chloroplast, EC 2.5.1.47
   O-Acetyl-L-serine + Thiosulfate ⇌ Acetate + H+ + S-Sulfo-L-cysteine  (chloroplast)

5. O3-Acetyl-L-serine acetate-lyase (adding hydrogen sulfide), mitochondria, EC 2.5.1.47
   Thiosulfate + O-Acetyl-L-serine ⇌ Acetate + H+ + S-Sulfo-L-cysteine  (mitochondria)

6. O-Succinyl-L-homoserine succinate-lyase (adding cysteine), EC 2.5.1.48
   L-Cysteine + O-Succinyl-L-homoserine ⇌ L-Cystathionine + H+ + Succinate  (chloroplast)

7. O-succinyl-L-homoserine succinate-lyase (adding hydrogen sulfide), EC 2.5.1.48
   Hydrogen sulfide + O-Succinyl-L-homoserine ⇌ L-Homocysteine + Succinate  (chloroplast)

8. O-Succinyl-L-homoserine succinate-lyase (deaminating;2-oxobutanoate-forming), EC 4.2.99.9
   H2O + O-Succinyl-L-homoserine ⇌ 2-Oxobutanoate + H+ + Ammonium + Succinate  (chloroplast)